Path2Models BMID000000141443: Aflatoxin biosynthesis
Organism: Neisseria meningitidis serogroup C / serotype 2a (strain ATCC 700532 / FAM18)
1 reaction and 4 genes.
The model assigns no subsystems; reactions are grouped by the KEGG pathway of their KEGG reaction, so a group may be only a fragment of its pathway. Arrows are two-way because the pipeline did not curate directions.

1. Acetyl-CoA:carbon-dioxide ligase (ADP-forming), EC 6.4.1.2
   H(+) + malonyl-CoA(5-) + ADP + phosphate ⇌ acetyl-CoA(4-) + ATP + bicarbonate  (intracellular)
   Genes: NMC0357 or NMC0358 or NMC0629 or NMC1078
   KEGG R00742

Genes: NMC0357, NMC0358, NMC0629, NMC1078